Oligella urethralis UMB0345 21837 8 92 1 (ModelSEED/AGORA2_models), a genome-scale metabolic model of Oligella urethralis: subsystems with one or two reactions
The model file names no subsystems; reactions are grouped by the subsystem or pathway that their identifiers have in BiGG, VMH, KEGG or MetaCyc, so a group may be only a fragment of its pathway.

Benzoate degradation
- Muconolactone <=> 5-Oxo-4,5-dihydrofuran-2-acetate in the cytoplasm. 2-Oxo-2,5-dihydrofuran-5-acetate delta3-delat2-isomerase (EC 5.3.3.4), encoded by CJ230_RS08455.
- benzoate + H+ + NADPH + O2 => cis-1,2-dihydroxycyclohexa-3,5-diene-1-carboxylate + NADP+ in the cytoplasm. Benzoate 1,2-dioxygenase, NADP (EC 1.14.12.10), encoded by CJ230_RS08415 or CJ230_RS08410.

Carbon fixation pathways in prokaryotes
- 3-hydroxypropanoyl-CoA(4-) <=> H2O + acryloyl-CoA(4-) in the cytoplasm. 3-Hydroxypropionyl-CoA hydro-lyase, encoded by CJ230_RS03375 or CJ230_RS09765 or CJ230_RS09355 or CJ230_RS00635.

Purine catabolism
- 5-amino-1-(5-phospho-D-ribosyl)imidazole-4-carboxylate + H+ => 5-amino-1-(5-phospho-D-ribosyl)imidazole + CO2 in the cytoplasm. 5aizc decarboxylase (EC 4.1.1.21), encoded by (CJ230_RS07690 and CJ230_RS07685) or CJ230_RS07685 or CJ230_RS07690.
- Diphosphate + Xanthosine 5-phosphate <=> 5-Phospho-alpha-D-ribose 1-diphosphate + Xanthine in the cytoplasm. Xanthine phosphoribosyltransferase, reversible (EC 2.4.2.22, 2.4.2.8), encoded by CJ230_RS08245.

Propanoate metabolism
- Acetoacetate + ATP + CoA => Acetoacetyl-CoA + AMP + Diphosphate in the cytoplasm. Acetoacetyl Coenzyme A:Acetate Coa-Transferase (EC 6.2.1.16), encoded by CJ230_RS00240 or ((CJ230_RS00240 or CJ230_RS00815 or CJ230_RS08635 or CJ230_RS09360) and unknown gene).
- (Z)-but-2-ene-1,2,3-tricarboxylate + H2O => (2S,3R)-3-hydroxybutane-1,2,3-tricarboxylate in the cytoplasm. 2-methylisocitrate dehydratase (EC 4.2.1.99), no gene assigned.

Lysine metabolism
- L-2-aminoadipate(1-) + 2-Oxoglutarate <=> 2-oxoadipate(2-) + L-glutamate in the cytoplasm. 2-Aminoadipate Transaminase, Irreversible (EC 2.6.1.39), encoded by CJ230_RS10285.
- L-2-Amino-6-oxopimelate => H2O + H+ + 2,3,4,5-Tetrahydrodipicolinate in the cytoplasm. L-2-Amino-6-oxopimelate conversion to 2,3,4,5-Tetrahydrodipicolinate (spontaneous), no gene assigned.

beta-Alanine metabolism
- 4-Aminobutanal + H2O + NADP+ <=> 4-Aminobutanoate + 2 H+ + NADPH in the cytoplasm. 4-Aminobutyraldehyde:nad[c]+ oxidoreductase (EC 1.2.1.3), encoded by CJ230_RS01435.
- beta-Aminopropion aldehyde + H2O + NAD+ => beta-alanine + 2 H+ + NADH in the cytoplasm. Beta-Aminopropion Aldehyde:NAD+ Oxidoreductase, encoded by CJ230_RS01435.

Energy Production and Conversion
- H+ + Pyruvate + Thiamine diphosphate => CO2 + Hydroxy ethyl Thiamin diphosphate in the cytoplasm. pyruvatethiamin diphosphate acetaldehydetransferase (EC 2.2.1.6), encoded by (CJ230_RS01640 and (CJ230_RS07550 or CJ230_RS01635)) or CJ230_RS04725.

Fatty Acid Degradation
- crotonoyl-CoA(4-) + H+ + NADH <=> Butanoyl-CoA + NAD+ in the cytoplasm. acyl-CoA dehydrogenase (butanoyl-CoA) (EC 1.3.8.1), encoded by CJ230_RS10260 or CJ230_RS09345.

Lipids
- 2 2-methylbutanoyl-CoA(4-) + O2 => 2 2-methylcrotonoyl-CoA(4-) + 2 H2O in the cytoplasm. (S)-2-methylbutanoyl-CoA:oxygen 2,3-oxidoreductase (EC 1.3.8.1), encoded by CJ230_RS10260 or CJ230_RS09345.

Thiamine metabolism
- 5-amino-1-(5-phospho-D-ribosyl)imidazole + H2O => 4-Amino-5-hydroxymethyl-2-methylpyrimidine + glycolaldehyde + 0.5 O2 + phosphate in the cytoplasm. 4-amino-5-hydroxymethyl-2-methylpyrimidine synthetase, encoded by CJ230_RS10520.
- Glycine + O2 => Hydrogen peroxide + Iminoglycine in the cytoplasm. Glycine oxidase (EC 1.4.3.19), encoded by CJ230_RS06475.

Stickland Reaction
- 2-Oxoglutarate + D-alanine <=> D-Glutamate + Pyruvate in the cytoplasm. D-alanine transaminase (EC 2.6.1.21), encoded by CJ230_RS10435.

Phenylalanine, tyrosine and tryptophan biosynthesis
- chorismate + Ammonium => anthranilate + H2O + H+ + Pyruvate in the cytoplasm. anthranilate synthase 2 (EC 4.1.3.27), encoded by CJ230_RS00880 and CJ230_RS00885.
- N-(5-Phospho-D-ribosyl)anthranilate <=> 1-(2-Carboxyphenylamino)-1-deoxy-D-ribulose 5-phosphate in the cytoplasm. phosphoribosylanthranilate isomerase (EC 5.3.1.24), encoded by CJ230_RS03090.

Biotin metabolism
- Holocarboxylase (biotin covalent bound to Lys residue of apoC) + ATP + Bicarbonate => ADP + Carboxybiotin-carboxyl-carrier protein + H+ + phosphate in the cytoplasm. biotin-carboxyl-carrier-protein:carbon-dioxide ligase (ADP-forming), encoded by unknown gene and CJ230_RS01400 and CJ230_RS01405 and unknown gene.

Other Amino Acid Metabolism
- Choline + NAD+ => betaine aldehyde + H+ + NADH in the cytoplasm. choline dehydrogenase (EC 1.1.1.-, 1.1.1.1), encoded by CJ230_RS05275.

Cofactor and Prosthetic Group Biosynthesis, Porphyrin and Chlorophyll Metabolism
- ATP + Co2+ + H2O + Hydrogenobyrinate a,c diamide => ADP + Cob(II)yrinate a,c diamide + 3 H+ + phosphate in the cytoplasm. cobaltochelatase (EC 6.6.1.2), encoded by CJ230_RS05365 or CJ230_RS05370.

Nucleotide interconversion
- Cytidine + ITP(3-) => CMP + H+ + IDP(3-) in the cytoplasm. ITPcytidine 5-phosphotransferase (EC 2.7.4.14), encoded by CJ230_RS06685.
- ATP + dAMP(2-) <=> ADP + dADP in the cytoplasm. ATP:AMP Phosphotransferase Ec:2.7.4.11, encoded by CJ230_RS02630.

Pyrimidine metabolism
- CTP + H2O + H+ => Ammonium + UTP in the cytoplasm. dCTP deaminase (EC 3.5.4.13), encoded by CJ230_RS01225.

Coenzymes and prosthetic groups
- 2-Demethylmenaquinone 7 + CO2 + NADH + Diphosphate => 1,4-Dihydroxy-2-naphthoate + all-trans-Heptaprenyl diphosphate + NAD+ in the cytoplasm. 1,4-dihydroxy-2-naphthoate polyprenyltransferase (EC 2.5.1.74), no gene assigned.

Folate biosynthesis
- Dihydroneopterin => 2-Amino-4-hydroxy-6-hydroxymethyl-7,8-dihydropteridine + glycolaldehyde in the cytoplasm. dihydroneopterin aldolase (EC 4.1.2.25), encoded by CJ230_RS03345.
- 2-Amino-4-hydroxy-6-hydroxymethyl-7,8-dihydropteridine + 4-Aminobenzoate => Dihydropteroate + H2O in the cytoplasm. dihydropteroate synthase (EC 2.5.1.15), encoded by CJ230_RS07865.

Riboflavin metabolism
- GTP + 3 H2O => 2,5-Diamino-6-hydroxy-4-(5-phosphoribosylamino)-pyrimidine + Formate + 2 H+ + Diphosphate in the cytoplasm. GTP cyclohydrolase II (EC 3.5.4.25), encoded by CJ230_RS06410.
- 2,5-Diamino-6-hydroxy-4-(5-phosphoribosylamino)-pyrimidine + H2O + H+ => 5-Amino-6-(5-phosphoribosylamino)uracil + Ammonium in the cytoplasm. diaminohydroxyphosphoribosylaminopyrimidine deaminase (EC 3.5.4.26), encoded by CJ230_RS01535 and CJ230_RS01535.

Fatty acid activation
- ATP + CoA + Hexadecenoate (n-C16:1) <=> AMP + Hexadecenoyl-CoA (n-C16:1CoA) + Diphosphate in the cytoplasm. Fatty-Acid- Coenzyme A Ligase (Hexadecenoate), encoded by CJ230_RS09360 or CJ230_RS08635 or CJ230_RS00815 or CJ230_RS00240.

Fructose and mannose metabolism
- D-Fructose 1-phosphate <=> Dihydroxyacetone phosphate + D-Glyceraldehyde in the cytoplasm. D-Fructose 1-Phosphate D-Glyceraldehyde-3-Phosphate-Lyase (EC 4.1.2.13), encoded by CJ230_RS01830.

Heme synthesis
- Fe2+ + Protoporphyrin => 2 H+ + Protoheme in the cytoplasm. Ferrochelatase, Cytosol, encoded by CJ230_RS07225.
- UroporphyrinogenI + 4 H+ => 4 CO2 + Coproporphyrinogen I in the cytoplasm. uroporphyrinogen decarboxylase (uroporphyrinogen I) (EC 4.1.1.37), encoded by CJ230_RS00915.

Methane metabolism
- Formate + NAD+ => CO2 + NADH in the cytoplasm. Formate Dehydrogenase (EC 1.2.1.2), encoded by CJ230_RS04820 or CJ230_RS04825 or CJ230_RS04485 or CJ230_RS04490 or CJ230_RS04480.

Cholesterol metabolism
- Farnesyl diphosphate + Isopentenyl diphosphate => 2-trans,6-trans,10-trans-geranylgeranyl diphosphate(3-) + Diphosphate in the cytoplasm. Farnesyltranstransferase (EC 2.5.1.29), encoded by CJ230_RS01280.

N-Glycan biosynthesis
- Farnesyl diphosphate + Isopentenyl diphosphate => Diphosphate + trans,trans,cis-Geranylgeranyl diphosphate in the cytoplasm. Farnesyltranstransferase (Trans, Trans, Cis-Geranylgeranyl Diphosphate-Generating) (EC 2.5.1.-), encoded by CJ230_RS04645.
- 2 2-trans,6-trans,10-trans-geranylgeranyl diphosphate(3-) <=> Prephytoene diphosphate + Diphosphate in the cytoplasm. geranylgeranyltransferase (EC 2.5.1.32), encoded by CJ230_RS06910.

Galactose metabolism
- D-Glucose 1-phosphate + H+ + UTP <=> Diphosphate + UDPglucose in the cytoplasm. UTP-Glucose-1-Phosphate Uridylyltransferase (EC 2.7.7.9), encoded by CJ230_RS00795.

Purine synthesis
- ATP + Glycine + 5-Phospho-beta-D-ribosylamine => ADP + N1-(5-Phospho-D-ribosyl)glycinamide + H+ + phosphate in the cytoplasm. phosphoribosylglycinamide synthetase (EC 6.3.4.13), encoded by CJ230_RS07770.
- 10-Formyltetrahydrofolate + N1-(5-Phospho-D-ribosyl)glycinamide => N2-Formyl-N1-(5-phospho-D-ribosyl)glycinamide + H+ + 5,6,7,8-Tetrahydrofolate in the cytoplasm. phosphoribosylglycinamide formyltransferase, irreversible (EC 2.1.2.2), encoded by CJ230_RS07370.

One carbon pool by folate
- S-Aminomethyldihydrolipoylprotein + 5,6,7,8-Tetrahydrofolate => Dihydrolipolprotein + 5,10-Methylenetetrahydrofolate + Ammonium in the cytoplasm. glycine cleavage complex (EC 2.1.2.10), encoded by unknown gene and CJ230_RS01245.

Peptidoglycan biosynthesis
- ATP + Ammonium + Undecaprenyl-diphospho-N-acetylmuramoyl-(N-acetylglucosamine)-L-ala-D-glu-meso-2,6-diaminopimeloyl-D-ala-D-ala => ADP + H+ + phosphate + Undecaprenyl-diphospho-N-acetylmuramoyl-(N-acetylglucosamine)-L-alanyl-D-glutaminyl-meso-2,6-diaminopimeloyl-D-alanyl-D-alanine in the cytoplasm. glutamine synthetase (uaagmda) (EC 6.3.1.2), encoded by CJ230_RS04285.

Transport, extracellular
- Glycylleucine + H2O <=> Glycine + L-leucine in the cytoplasm. Hydrolysis of Glycylleucine (EC 3.4.11.2), encoded by CJ230_RS04670 or CJ230_RS02010 or CJ230_RS07740 or CJ230_RS05325 or CJ230_RS05325.
- Glycylproline + H2O <=> Glycine + L-proline in the cytoplasm. Hydrolysis of Prolylglycine (EC 3.4.13.18), encoded by CJ230_RS04670 or CJ230_RS02010 or CJ230_RS07740 or CJ230_RS05325 or CJ230_RS05325.

Methylglyoxal Metabolism
- H2O + (R)-S-lactoylglutathionate(1-) => Reduced glutathione + H+ + D-lactate in the cytoplasm. Hydroxyacylglutathione Hydrolase (EC 3.1.2.6), encoded by CJ230_RS03885.
- Reduced glutathione + methylglyoxal => (R)-S-lactoylglutathionate(1-) in the cytoplasm. Lactoylglutathione Lyase (EC 4.4.1.5), encoded by CJ230_RS09740.

Alternate Carbon and Nitrogen source, Dipeptide Metabolism
- Glycylphenylalanine + H2O <=> Glycine + L-phenylalanine in the cytoplasm. Hydrolysis of Glycylphenylalanine (EC 3.4.11.2), encoded by CJ230_RS04670 or CJ230_RS02010 or CJ230_RS07740 or CJ230_RS05325 or CJ230_RS05325.

Teichoic acid biosynthesis
- all-trans-Hexaprenyl diphosphate + Isopentenyl diphosphate => all-trans-Heptaprenyl diphosphate + Diphosphate in the cytoplasm. trans-hexaprenyltranstransferase (EC 2.5.1.30), encoded by CJ230_RS01280.

Amino acids and related molecules
- 3-hydroxy-2-methylpropanoate + NAD+ => 2-methyl-3-oxopropanoate + H+ + NADH in the cytoplasm. 3 hydroxyisobutyrate dehydrogenase (EC 1.1.1.31), encoded by CJ230_RS10255 or CJ230_RS00635 or CJ230_RS02625.
- 2-Oxoglutarate + L-Histidinol phosphate <=> L-glutamate + 3-(Imidazol-4-yl)-2-oxopropyl phosphate in the cytoplasm. Histidinol-phosphate aminotransferase (EC 2.6.1.9), encoded by CJ230_RS06700 and CJ230_RS08280.

Phenylalanine metabolism
- L-Arogenate + Oxaloacetate <=> L-aspartate + Prephenate in the cytoplasm. L-arogenate:2-oxoglutarate aminotransferase (EC 2.6.1.57), encoded by CJ230_RS06825 or CJ230_RS06700.

Starch and sucrose metabolism
- H2O + Maltose => 2 D-glucose in the cytoplasm. Alpha-Glucosidase (EC 3.2.1.20), encoded by CJ230_RS03575.

Pyrimidine catabolism
- 5-Methylcytosine + H2O + H+ => Ammonium + Thymine in the cytoplasm. 5-Methylcytosine aminohydrolase (EC 3.5.4.1), encoded by CJ230_RS03535.
- H2O + P1,P4-Bis(5-uridyl) tetraphosphate; UppppU <=> 2 H+ + UMP + UTP in the cytoplasm. P1,P4-Bis(5-nucleosyl)-tetraphosphate nucleotidohydrolase (EC 3.6.1.17), encoded by CJ230_RS08580.

Inositol phosphate metabolism
- H2O + 1D-myo-inositol 3-phosphate(2-) => myo-inositol + phosphate in the cytoplasm. Myo-Inositol 3-Phosphatase (EC 3.1.3.25), encoded by CJ230_RS03565 or CJ230_RS02950.
- H2O + 1D-myo-inositol 4-phosphate(2-) => myo-inositol + phosphate in the cytoplasm. Myo-Inositol 4-Phosphatase (EC 3.1.3.25), encoded by CJ230_RS03565 or CJ230_RS02950.

Inositol Metabolism
- CoA + 3-oxopropanoate + NAD+ => Acetyl-CoA + CO2 + NADH in the cytoplasm. methylmalonate-semialdehyde dehydrogenase (malonic semialdehyde) (EC 1.2.1.27), encoded by CJ230_RS09620.

Nucleotides and nucleic acids
- dTTP + NAD+ => dTDP + H+ + NADP+ in the cytoplasm. NAD kinase (dTTP) (EC 2.7.1.23), encoded by CJ230_RS07215.

Nicotinate and nicotinamide metabolism
- H+ + Nicotinate + 5-Phospho-alpha-D-ribose 1-diphosphate => Nicotinate D-ribonucleotide + Diphosphate in the cytoplasm. NAPRTase (EC 2.4.2.11), encoded by CJ230_RS02720.

Purine metabolism
- ATP + IDP(3-) <=> ADP + ITP(3-) in the cytoplasm. Nucleoside-Diphosphate Kinase (ATP:IDP) (EC 2.7.4.6), encoded by CJ230_RS08320.

Central Metabolism
- Acetoacetate + Succinyl-CoA => Acetoacetyl-CoA + Succinate in the cytoplasm. 3-oxoacid CoA-transferase (Succinyl-CoA: acetoacetate) (EC 2.8.3.5), no gene assigned.

Pyrimidine synthesis
- Orotate + 5-Phospho-alpha-D-ribose 1-diphosphate => Orotidine 5-phosphate + Diphosphate in the cytoplasm. Orotidine-5-phosphate pyrophosphate phosphoribosyltransferase (EC 2.4.2.10), encoded by CJ230_RS05480.

Sulfur metabolism
- H2O + Phosphoadenosine phosphosulfate + Reduced thioredoxin => AMP + 2 H+ + phosphate + Sulfite + Oxidized thioredoxin in the cytoplasm. AMP,sulfite:thioredoxin-disulfide oxidoreductase(adenosine-5-phosphosulfate-forming) (EC 1.8.4.10), encoded by CJ230_RS09405 and CJ230_RS09405.
- H+ + NADPH + Oxidized thioredoxin <=> NADP+ + Reduced thioredoxin in the cytoplasm. Thioredoxin reductase (EC 1.8.1.9), encoded by CJ230_RS01745 or CJ230_RS04135 or CJ230_RS03350.

Gluconeogenesis
- S-Acetyldihydrolipoamide + CoA <=> Acetyl-CoA + dihydrolipoamide in the cytoplasm. pyruvate dehydrogenase (dihydrolipoamide) reversible (EC 2.3.1.12), encoded by CJ230_RS04720.

CoA Biosynthesis
- D-4-Phosphopantothenate + ATP + L-cysteine => N-((R)-4-Phosphopantothenoyl)-L-cysteine + AMP + H+ + Diphosphate in the cytoplasm. Phosphopantothenate-Cysteine Ligase (EC 6.3.2.-, 6.3.2.5), encoded by CJ230_RS07350.

Nucleotides
- ATP + H+ + sulfate => 5-adenylyl sulfate(2-) + Diphosphate in the cytoplasm. Sulfate Adenylyltransferase (EC 2.7.7.4), encoded by CJ230_RS01065 or CJ230_RS09400 or CJ230_RS09395.

Selenoamino acid metabolism
- ATP + H2O + Selenide => AMP + phosphate + Selenophosphate in the cytoplasm. Selenophosphate Synthase (EC 2.7.9.3), encoded by CJ230_RS04795.

ROS Detoxification
- 2 H+ + 2 superoxide => Hydrogen peroxide + O2 in the cytoplasm. Superoxide Dismutase (EC 1.15.1.1), encoded by CJ230_RS02655 or CJ230_RS03300.
- 2 Hydrogen peroxide => 2 H2O + O2 in the cytoplasm. Hydrogen-Peroxide:Hydrogen-Peroxide Oxidoreductase Ec:1.11.1.6, encoded by CJ230_RS10565.

Cofactor and Prosthetic Group Metabolism
- Hydrogen peroxide + Reduced thioredoxin => 2 H2O + Oxidized thioredoxin in the cytoplasm. hydrogen peroxide reductase (thioredoxin) (EC 1.11.1.7), encoded by CJ230_RS11125 or CJ230_RS09210.

Tryptophan metabolism
- C-(3-Indolyl)-glycerol 3-phosphate <=> Glyceraldehyde 3-phosphate + Indole in the cytoplasm. (1S,2R)-1-C-(indol-3-yl)glycerol 3-phosphate (EC 4.2.1.20), encoded by CJ230_RS02735 and CJ230_RS02740.

Aminosugar metabolism
- H2O + UDP-N-acetyl-alpha-D-glucosamine(2-) <=> N-acetyl-D-mannosamine + H+ + UDP in the cytoplasm. UDP-N-acetyl-D-glucosamine 2-epimerase (Hydrolysis) (EC 3.2.1.183, 5.1.3.14, 5.1.3.7), encoded by CJ230_RS10855.
- Phosphoenolpyruvate + UDP-N-acetyl-alpha-D-glucosamine(2-) <=> phosphate + UDP-N-acetyl-3-O-(1-carboxyvinyl)-D-glucosamine in the cytoplasm. UDP-N-acetylglucosamine 1-carboxyvinyltransferase (EC 2.5.1.7), encoded by CJ230_RS09925.

Aminosugars metabolism
- UDP-N-acetyl-alpha-D-glucosamine(2-) <=> UDP-N-acetyl-D-galactosamine(2-) in the cytoplasm. UDP-N-Acetylglucosamine 4-Epimerase (EC 5.1.3.7), encoded by CJ230_RS06290 or CJ230_RS10825.

Citrate cycle (TCA cycle)
- Isocitrate + NADP+ <=> oxalatosuccinate(3-) + H+ + NADPH in the cytoplasm. Isocitrate:NADP+ Oxidoreductase (Decarboxylating) Ec:1.1.1.42, encoded by CJ230_RS01730.
- oxalatosuccinate(3-) + H+ => 2-Oxoglutarate + CO2 in the cytoplasm. Oxalosuccinate:NADP+ Oxidoreductase (Decarboxylating) Ec:1.1.1.42, encoded by CJ230_RS01730.

Bile acid synthesis
- ATP + Ammonium + Xanthosine 5-phosphate => AMP + GMP + 2 H+ + Diphosphate in the cytoplasm. Xanthosine-5-Phosphate:Ammonia Ligase (AMP-Forming) (EC 6.3.4.1), no gene assigned.